Generated by homology with MetaCyc database (JunGeng/Microbiota-D3): formaldehyde assimilation I (serine pathway)
Organism: an organism or community that the file does not name
4 reactions and 4 genes.

- (R)-glycerate + NAD(P)+ <=> NADH-P-OR-NOP + hydroxypyruvate + H+ in the system. hydroxypyruvate reductase;hydroxypyruvate oxidoreductase;hydroxypyruvate reductase Me (EC 1.1.1.81), encoded by WP_004608392.1.
- L-serine + H4PteGlun <=> glycine + (-)CH2H4folate + H2O in the system. serine hydroxymethyltransferase;5,10-methylenetetrahydrofolate:glycine hydroxymethyltransferase (EC 2.1.2.1), encoded by WP_004604789.1.
- ATP + (R)-glycerate => 2-phospho-D-glycerate + ADP + H+ in the system. glycerate 2-kinase (EC 2.7.1.165), encoded by WP_039910047.1.
- 2-phospho-D-glycerate <=> phosphoenolpyruvate + H2O in the system. enolase;phosphoglycerate enolase;phosphopyruvate hydratase (EC 4.2.1.11), encoded by WP_004605626.1.

Genes: WP_004608392.1, WP_004604789.1, WP_039910047.1, WP_004605626.1